A KEGG organism pathway
Organism: Pseudomonas sp. DTU12.3 (Prokaryotes > Bacteria > other Gammaproteobacteria > Pseudomonas)
Genes are placed on KEGG's reference pathway by orthology. The organism may not use every step.
Only part of this genome's gene assignments is listed here.

Reactions:
1-(5'-Phosphoribosyl)-5-amino-4-imidazolecarboxamide => 1-(5'-Phosphoribosyl)-5-formamido-4-imidazolecarboxamide. 10-Formyltetrahydrofolate + 1-(5'-Phosphoribosyl)-5-amino-4-imidazolecarboxamide <=> Tetrahydrofolate + 1-(5'-Phosphoribosyl)-5-formamido-4-imidazolecarboxamide (R04560, EC 2.1.2.3). Catalysed by phosphoribosylaminoimidazolecarboxamide formyltransferase / IMP cyclohydrolase: purH (C2E19_04295).
1-(5'-Phosphoribosyl)-5-formamido-4-imidazolecarboxamide <=> IMP. IMP + H2O <=> 1-(5'-Phosphoribosyl)-5-formamido-4-imidazolecarboxamide (R01127, EC 3.5.4.10). Catalysed by phosphoribosylaminoimidazolecarboxamide formyltransferase / IMP cyclohydrolase: purH.
5-Hydroxy-2-oxo-4-ureido-2,5-dihydro-1H-imidazole-5-carboxylate => (S)-Allantoin. 5-Hydroxy-2-oxo-4-ureido-2,5-dihydro-1H-imidazole-5-carboxylate <=> (S)-Allantoin + CO2 (R06604, EC 4.1.1.97). Catalysed by 2-oxo-4-hydroxy-4-carboxy-5-ureidoimidazoline decarboxylase: uraD (C2E19_10205).
(S)-Allantoin <=> Allantoate. (S)-Allantoin + H2O <=> Allantoate (R02425, EC 3.5.2.5). Catalysed by allantoinase: puuE (C2E19_10210).
Allantoate <=> Urea. Allantoate + H2O <=> (S)-Ureidoglycolate + Urea (R02422, EC 3.5.3.4). Catalysed by allantoicase: alc (C2E19_10200).
Guanine => Xanthine. Guanine + H2O <=> Xanthine + Ammonia (R01676, EC 3.5.4.3). Catalysed by guanine deaminase: guaD (C2E19_10690).
AMP => Adenine. AMP + H2O <=> Adenine + D-Ribose 5-phosphate (R00182, EC 3.2.2.4). Catalysed by AMP nucleosidase: amn (C2E19_25915).
Urea => HCO3- + Ammonia. Urea + 2 H2O <=> HCO3- + 2 Ammonia (R13420, EC 3.5.1.5). Catalysed by urease subunit alpha: ureC (C2E19_04120); urease subunit gamma: ureA (C2E19_04140).

Name of this pathway: Purine metabolism - Pseudomonas sp. DTU12.3
KEGG pathway psdu00230
Class: Metabolism > Nucleotide metabolism

Modules complete in this genome:
De novo purine biosynthesis, PRPP + glutamine => IMP (M00048)
